AGORA2 Escherichia coli 09BKT078844, a genome-scale metabolic model of Escherichia coli 09BKT078844: subsystems with one or two reactions

Polycyclic aromatic hydrocarbon degradation
- 1-Hydroxy-2-naphthoate + 2 H+ + NADH + O2 -> 1,2-Naphthalenediol + CO2 + H2O + NAD+ in the cytosol. Salicylate hydroxylase (EC 1.14.13.1), encoded by WP_000170147.1.
- H+ + NADH + O2 + Salicylic acid, o-Hydroxybenzoic acid -> Catechol + CO2 + H2O + NAD+ in the cytosol. salicylate,NADH:oxygen oxidoreductase (1-hydroxylating, decarboxylating) (EC 1.14.13.1), encoded by WP_000170147.1.

Zeatin biosynthesis
- ATP + Dimethylallyl diphosphate + H+ <-> Isopentenyladenosine-5-triphosphate + Diphosphate in the cytosol. 2-Isopentenyl-diphosphate:ATP delta2-isopentenyltransferase, encoded by WP_000764731.1 or BC27_RS06280.
- ADP + Dimethylallyl diphosphate + H+ <-> Isopnetenyladenosine-5-diphosphate + Diphosphate in the cytosol. 2-Isopentenyl-diphosphate:ADP delta2-isopentenyltransferase, encoded by BC27_RS06280 or WP_000764731.1.

Toluene degradation
- (Hydroxymethylphenyl)succinyl-CoA + NAD+ <-> Benzoylsuccinyl-CoA + H+ + NADH in the cytosol. (3S)-3-Hydroxyacyl-CoA:NAD+ oxidoreductase, encoded by BC27_RS02810 or BC27_RS10265.
- 4-Methylmuconolactone <-> 3-Methylmuconolactone in the cytosol. 4-Carboxymethyl-4-methylbut-2-en-1,4-olide methylmutase, encoded by WP_001295318.1.

Carbon fixation pathways in prokaryotes
- 3-hydroxypropanoyl-CoA(4-) <-> H2O + acryloyl-CoA(4-) in the cytosol. 3-Hydroxypropionyl-CoA hydro-lyase, encoded by (BC27_RS10265 or BC27_RS02810) or (WP_001069467.1 or BC27_RS13325).

Glycine, serine and threonine metabolism
- 2-Aminobut-2-enoate + H2O <-> 2-Oxobutanoate + Ammonium in the cytosol. 2-Aminobut-2-enoate aminohydrolase (spontaneous), encoded by BC27_RS12880.

Ether lipid metabolism
- Acyl coenzyme A + 1-Alkenylglycerophosphocholine <-> Choline plasmalogen + CoA + H+ in the cytosol. Acyl-CoA:1-O-alk-1-enyl-glycero-3-phosphocholine 2-O-acyltransferase, encoded by WP_001213839.1.

Atrazine degradation
- Biuret + H2O <-> Allophanate + Ammonium in the cytosol. biuret amidohydrolase, encoded by WP_000114984.1 or BC27_RS05815.
- Biuret + H2O + H+ <-> CO2 + Ammonium + Urea in the cytosol. Biuret amidohydrolase, encoded by BC27_RS05815 or WP_000114984.1.

Transport, extracellular
- Benzamide [extracellular space] <-> Benzamide [periplasm]. Benzamide diffusion extracellular to periplasm, no gene assigned.

C5-branched dibasic acid metabolism
- (3S)-Citryl-CoA <-> Acetyl-CoA + H+ + Oxaloacetate in the cytosol. (3S)-citryl-CoA oxaloacetate-lyase (acetyl-CoA-forming), encoded by WP_000478717.1 or BC27_RS17690.

Oxidative phosphorylation
- 2 Ferrocytochrome C + Hydrogen peroxide + 2 H+ -> 2 Ferricytochrome c + 2 H2O in the cytosol. Cytochrome c peroxidase (EC 1.11.1.5), encoded by WP_000784815.1.
- H2O + Diphosphate -> H+ + 2 phosphate in the cytosol. Inorganic Diphosphatase (EC 3.6.1.1), encoded by WP_000055075.1 or BC27_RS00830.

Steroid metabolism
- 25(S)-trihydroxycoprostanoyl-CoA + NAD+ <-> 3a,7a-Dihydroxy-5b-24-oxocholestanoyl-CoA + H+ + NADH in the cytosol. 3alpha,7alpha,24-trihydroxy-5beta-cholestanoyl-CoA oxidoreductase (NAD), encoded by BC27_RS10265 or BC27_RS02810.
- 11-deoxycorticosterone <-> 20-Hydroxy-3-oxopregn-4-en-21-al in the cytosol. 11-Deoxycorticosterone ketol-isomerase, encoded by BC27_RS08155 or WP_001033899.1.

Biosynthesis of siderophore group nonribosomal peptides
- H2O + Isochorismate -> 2,3-Dihydro-2,3-dihydroxybenzoate + Pyruvate in the cytosol. isochorismatase (EC 3.3.2.1), encoded by BC27_RS21155 or WP_000891621.1.
- 2,3-Dihydro-2,3-dihydroxybenzoate + NAD+ <-> 2,3-Dihydroxybenzoate + H+ + NADH in the cytosol. 2,3-dihydro-2,3-dihydroxybenzoate dehydrogenase (EC 1.3.1.28), encoded by BC27_RS21150.

Polyketide sugar unit biosynthesis
- CDP-4-dehydro-3-6-dideoxy-D-glucose + H2O + NAD+ <-> CDP-4-dehydro-6-deoxy-D-glucose + H+ + NADH in the cytosol. CDP-4-dehydro-3,6-dideoxy-D-glucose:NAD+ 3-oxydoreductase, encoded by WP_000643340.1 or WP_000667050.1.
- CDP-4-dehydro-3-6-dideoxy-D-glucose + H2O + NADP+ <-> CDP-4-dehydro-6-deoxy-D-glucose + H+ + NADPH in the cytosol. CDP-4-dehydro-3,6-dideoxy-D-glucose:NADP+ 3-oxydoreductase, encoded by WP_000667050.1 or WP_000643340.1.

Nicotine degradation
- 2,3-Dimethylmalate <-> Propionate + Pyruvate in the cytosol. 2,3-Dimethylmalate pyruvate-lyase, encoded by WP_000640002.1.

Diterpenoid biosynthesis
- 2-Oxoglutarate + Gibberellin A9 + O2 <-> CO2 + Gibberellin A4 + Succinate in the cytosol. (Gibberellin-9),2-oxoglutarate:oxygen oxidoreductase (3beta-hydroxylating), encoded by WP_000004024.1.
- 2-Oxoglutarate + Gibberellin 20 + O2 -> CO2 + Gibberellin 1 + Succinate in the cytosol. (Gibberellin-20),2-oxoglutarate:oxygen oxidoreductase (3beta-hydroxylating), encoded by WP_000004024.1.

Heparan sulfate degradation
- H2O + Lactulose -> D-Fructose + D-Galactose in the cytosol. B-galactosidase (Lactulose), encoded by 1081887.3.3858_12.peg or 1081887.3.555_12.peg.

tRNA Charging
- L-Glutamyl-tRNA(Glu) + H+ + NADPH -> L-Glutamate 1-semialdehyde + NADP+ + tRNA (Glu) in the cytosol. glutamyl-tRNA reductase (EC 1.2.1.70), encoded by BC27_RS16655 or WP_001299679.1.
- ATP + L-glutamate + tRNA (Glu) -> AMP + L-Glutamyl-tRNA(Glu) + Diphosphate in the cytosol. Glutamyl-tRNA synthetase (EC 6.1.1.17), encoded by BC27_RS09965.

Glycosphingolipid metabolism
- gibberellin A1(1-) + H2O -> GA2 + D-Galactose in the cytosol. Beta-Galactosidase (EC 3.2.1.23), encoded by WP_000177948.1 or BC27_RS22285.

Arachidonic acid metabolism
- 5(S)-HPETE(1-) + 2 Reduced glutathione -> 5(S)-HETE + Oxidized glutathione + H2O in the cytosol. Glutathione Peroxidase (EC 1.11.1.9), encoded by BC27_RS14010 or WP_001154193.1.

Bile acid synthesis
- 3a,7a-Dihydroxy-5b-24-oxocholestanoyl-CoA + CoA -> chenodeoxycholoyl coenzyme a + Propanoyl-CoA in the cytosol. Propanoyl Coenzyme A C-Acyltransferase cytosolic, encoded by WP_001301800.1 or BC27_RS22295.
- NAD+ + 5beta-cholestane-3alpha,7alpha,26-triol <-> H+ + NADH + 3alpha,7alpha-dihydroxy-5beta-cholestan-26-al in the cytosol. Alcohol Dehydrogenase Bile Acid Biosynthesis, encoded by BC27_RS15315 or BC27_RS00665 or BC27_RS22370 or BC27_RS16525 or BC27_RS04225.

Histone phosphorylation
- Protein serine <-> [Protein]-D-serine in the cytosol. [Protein]-L-serine epimerase, encoded by WP_000201819.1 or BC27_RS02175.
- ATP + Protein histidine -> ADP + H+ + Protein N-pros-phosphohistidine in the cytosol. ATP:protein-L-histidine N(pi)-phosphotransferase, encoded by WP_000095707.1 or BC27_RS06595 or BC27_RS10475.

Limonene and pinene degradation
- cis-2-Methyl-5-isopropylhexa-2,5-dienal + H2O + NAD+ <-> cis-2-Methyl-5-isopropylhexa-2,5-dienoic acid + 2 H+ + NADH in the cytosol. cis-2-Methyl-5-isopropylhexa-2,5-dienal dehydrogenase, encoded by BC27_RS05185 or WP_000799956.1.
- H2O + NAD+ + trans-2-Methyl-5-isopropylhexa-2,5-dienal <-> 2 H+ + NADH + trans-2-Methyl-5-isopropylhexa-2,5-dienoic acid in the cytosol. trans-2-Methyl-5-isopropylhexa-2,5-dienal dehydrogenase, encoded by BC27_RS05185 or WP_000799956.1.

D-Arginine and D-ornithine metabolism
- Ornithine <-> D-ornithinium(1+) in the cytosol. Ornithine racemase, encoded by BC27_RS02810 or BC27_RS10265.

Cyanoamino acid metabolism
- (Z)-Phenylacetaldehyde oxime <-> Benzyl cyanide + H2O in the cytosol. (Z)-phenylacetaldehyde-oxime hydro-lyase, encoded by BC27_RS01695 or BC27_RS16780.

CoA catabolism
- H2O + pantetheine -> cysteaminium + (R)-Pantothenate in the cytosol. (R)-Pantetheine Amidohydrolase (EC 3.5.1.92), encoded by BC27_RS13855 or WP_000368529.1.
- N-[(R)-pantothenoyl]-L-cysteinate + ATP <-> N-((R)-4-Phosphopantothenoyl)-L-cysteine + ADP + H+ in the cytosol. ATP:Pantothenate 4-Phosphotransferase (EC 2.7.1.33), encoded by BC27_RS02160.

Lipoate metabolism
- ATP + Lipoate <-> lipoyl-AMP(1-) + Diphosphate in the cytosol. RE1944 (EC 2.3.1.65), encoded by BC27_RS31530.

Isoquinoline alkaloid biosynthesis
- 1,2-Dehydroreticulinium + NADPH <-> NADP+ + (R)-Reticuline in the cytosol. (R)-reticuline:NADP+ oxidoreductase, encoded by WP_001143832.1 or BC27_RS04655.
- S-Adenosyl-L-methionine + Phospholipid olefinic fatty acid <-> S-Adenosyl-L-homocysteine + H+ + Phospholipid methylene fatty acid in the cytosol. S-Adenosyl-L-methionine:unsaturated-phospholipid methyltransferase, encoded by BC27_RS02865.

Carbon fixation in photosynthetic organisms
- H2O + Sedoheptulose 1,7-bisphosphate -> phosphate + Sedoheptulose 7-phosphate in the cytosol. Sedoheptulose 1,7-bisphosphate 1-phosphohydrolase, encoded by BC27_RS12125.

Selenoamino acid metabolism
- H2O + Se-Adenosylselenohomocysteine -> Adenosine + Selenohomocysteine in the cytosol. Se-Adenosylselenohomocysteine Hydrolase (EC 3.3.1.1), encoded by WP_000891621.1.
- ATP + H2O + Selenide -> AMP + phosphate + Selenophosphate in the cytosol. Selenophosphate Synthase (EC 2.7.9.3), encoded by BC27_RS13760 or (WP_000371930.1 or WP_001302096.1).